One subsystem of NT5032 (franciscozorrilla/melanie_screen_GEMs), a genome-scale metabolic model of an organism or community that the file does not name: 4 reactions and 4 genes.
The model file names no subsystems; reactions are grouped by the subsystem or pathway that their identifiers have in BiGG, VMH, KEGG or MetaCyc, so a group may be only a fragment of its pathway.

1. Glutamine synthetase, EC 6.3.1.2
   ATP + L-Glutamate + Ammonium → ADP + L-Glutamine + H+ + Phosphate  (cytosol)
   Genes: NZ_CP075979_1_2749

2. Glutaminase, EC 6.3.5.5
   L-Glutamine + H2O → L-Glutamate + Ammonium  (cytosol)
   Genes: NZ_CP075979_1_2182

3. Glutamate Decarboxylase, EC 4.1.1.15
   L-Glutamate + H+ → 4-Aminobutanoate + CO2  (cytosol)
   Genes: NZ_CP075979_1_2245

4. Glutamate dehydrogenase (NADP), EC 1.4.1.4
   L-Glutamate + H2O + NADP+ ⇌ 2-Oxoglutarate + H+ + NADPH + Ammonium  (cytosol)
   Genes: NZ_CP075979_1_1679

Subsystem: Glutamate metabolism